Carbon metabolism - Enterobacter cloacae ECNIH2
KEGG pathway ecle01200
Organism: Enterobacter cloacae ECNIH2 (Prokaryotes > Bacteria > Enterobacteria > Enterobacter)
Derived from the reference map by orthology, which does not show that the pathway is active here.
Class: Pathway map

Carbon metabolism is the most basic aspect of life. This map presents an overall view of central carbon metabolism, where the number of carbons is shown for each compound denoted by a circle, excluding a cofactor (CoA, CoM, THF, or THMPT) that is replaced by an asterisk. The map contains carbon utilization pathways of glycolysis (map00010), pentose phosphate pathway (map00030), and citrate cycle (map00020), and six known carbon fixation pathways (map00710 and map00720) as well as some pathways of methane metabolism (map00680). The six carbon fixation pathways are: (1) reductive pentose phosphate cycle (Calvin cycle) in plants and cyanobacteria that perform oxygenic photosynthesis, (2) reductive citrate cycle in photosynthetic green sulfur bacteria and some chemolithoautotrophs, (3) 3-hydroxypropionate bi-cycle in photosynthetic green nonsulfur bacteria, two variants of 4-hydroxybutyrate pathways in Crenarchaeota called (4) hydroxypropionate-hydroxybutyrate cycle and (5) dicarboxylate-hydroxybutyrate cycle, and (6) reductive acetyl-CoA pathway in methanogenic bacteria.

Pentose phosphate pathway (Pentose phosphate cycle) (module M00004, complete in this genome):
Step 1: beta-D-Glucose 6-phosphate => D-Glucono-1,5-lactone 6-phosphate. beta-D-Glucose 6-phosphate + NADP+ <=> D-Glucono-1,5-lactone 6-phosphate + NADPH + H+ (R02736, EC 1.1.1.363, 1.1.1.49). Catalysed by glucose-6-phosphate 1-dehydrogenase: ECNIH2_13435. Alternatively: beta-D-Glucose 6-phosphate + NAD+ <=> D-Glucono-1,5-lactone 6-phosphate + NADH + H+ (R10907, EC 1.1.1.363). Catalysed by glucose-6-phosphate 1-dehydrogenase: ECNIH2_13435.
Step 2: D-Glucono-1,5-lactone 6-phosphate => 6-Phospho-D-gluconate. D-Glucono-1,5-lactone 6-phosphate + H2O <=> 6-Phospho-D-gluconate (R02035, EC 3.1.1.31). Catalysed by 6-phosphogluconolactonase: ECNIH2_03410, ECNIH2_07505.
Step 3: 6-Phospho-D-gluconate => D-Ribulose 5-phosphate. 6-Phospho-D-gluconate + NADP+ <=> D-Ribulose 5-phosphate + CO2 + NADPH + H+ (R01528, EC 1.1.1.44). Catalysed by 6-phosphogluconate dehydrogenase: ECNIH2_15050. Alternatively: 6-Phospho-D-gluconate + NAD+ <=> D-Ribulose 5-phosphate + CO2 + NADH + H+ (R10221, EC 1.1.1.343). Catalysed by 6-phosphogluconate dehydrogenase: ECNIH2_15050.
Step 4: D-Ribulose 5-phosphate <=> D-Xylulose 5-phosphate (R01529, EC 5.1.3.1). Catalysed by ribulose-phosphate 3-epimerase: ECNIH2_21630.
Step 5: From the product of step 3: D-Ribulose 5-phosphate <=> D-Ribose 5-phosphate. D-Ribose 5-phosphate <=> D-Ribulose 5-phosphate (R01056, EC 5.3.1.6). Catalysed by ribose 5-phosphate isomerase A: ECNIH2_18895; ribose 5-phosphate isomerase B: ECNIH2_02685.
Step 6: D-Ribose 5-phosphate + D-Xylulose 5-phosphate <=> Sedoheptulose 7-phosphate + D-Glyceraldehyde 3-phosphate. Sedoheptulose 7-phosphate + D-Glyceraldehyde 3-phosphate <=> D-Ribose 5-phosphate + D-Xylulose 5-phosphate (R01641, EC 2.2.1.1). Catalysed by transketolase: ECNIH2_16065, ECNIH2_16070, ECNIH2_16540, ECNIH2_18940.
Step 7: Sedoheptulose 7-phosphate + D-Glyceraldehyde 3-phosphate <=> D-Erythrose 4-phosphate + D-Fructose 6-phosphate (R08575, EC 2.2.1.2). Catalysed by transaldolase: ECNIH2_04240, ECNIH2_16535.
Step 8: D-Erythrose 4-phosphate + D-Xylulose 5-phosphate <=> D-Fructose 6-phosphate + D-Glyceraldehyde 3-phosphate. D-Fructose 6-phosphate + D-Glyceraldehyde 3-phosphate <=> D-Erythrose 4-phosphate + D-Xylulose 5-phosphate (R01067, EC 2.2.1.1). Catalysed by transketolase: ECNIH2_16065, ECNIH2_16070, ECNIH2_16540, ECNIH2_18940.
Step 9: D-Fructose 6-phosphate <=> alpha-D-Glucose 6-phosphate. alpha-D-Glucose 6-phosphate <=> D-Fructose 6-phosphate (R13199, EC 5.3.1.9). Catalysed by glucose-6-phosphate isomerase: pgi (ECNIH2_02055); glucose-6-phosphate isomerase, archaeal: ECNIH2_04310, ECNIH2_04315.
Step 10: alpha-D-Glucose 6-phosphate <=> beta-D-Glucose 6-phosphate (R02739, EC 5.3.1.9). Catalysed by glucose-6-phosphate isomerase: pgi; glucose-6-phosphate isomerase, archaeal: ECNIH2_04310, ECNIH2_04315.

Glycolysis (Embden-Meyerhof pathway), glucose => pyruvate (module M00001, complete in this genome):
Step 1: alpha-D-Glucose => alpha-D-Glucose 6-phosphate. ATP + alpha-D-Glucose <=> ADP + alpha-D-Glucose 6-phosphate (R01786, EC 2.7.1.2). Catalysed by glucokinase: glk (ECNIH2_16325).
Step 2: alpha-D-Glucose 6-phosphate <=> D-Fructose 6-phosphate. Reaction R13199 (pgi, ECNIH2_04310, ECNIH2_04315), as in step 9 of module M00004.
Step 3: D-Fructose 6-phosphate => D-Fructose 1,6-bisphosphate. ATP + D-Fructose 6-phosphate <=> ADP + D-Fructose 1,6-bisphosphate (R00756, EC 2.7.1.11). Catalysed by 6-phosphofructokinase 1: ECNIH2_23030; 6-phosphofructokinase 2: ECNIH2_09750.
Step 4: D-Fructose 1,6-bisphosphate <=> Glycerone phosphate + D-Glyceraldehyde 3-phosphate (R01068, EC 4.1.2.13). Catalysed by fructose-bisphosphate aldolase, class II: ECNIH2_02625, ECNIH2_18925; fructose-bisphosphate aldolase, class I: ECNIH2_15355.
Step 5: Glycerone phosphate <=> D-Glyceraldehyde 3-phosphate. D-Glyceraldehyde 3-phosphate <=> Glycerone phosphate (R01015, EC 5.3.1.1). Catalysed by triosephosphate isomerase (TIM): ECNIH2_23010.
Step 6: D-Glyceraldehyde 3-phosphate <=> 3-Phospho-D-glyceroyl phosphate. D-Glyceraldehyde 3-phosphate + Orthophosphate + NAD+ <=> 3-Phospho-D-glyceroyl phosphate + NADH + H+ (R01061, EC 1.2.1.12). Catalysed by glyceraldehyde 3-phosphate dehydrogenase (phosphorylating): ECNIH2_09520, ECNIH2_13100.
Step 7: 3-Phospho-D-glyceroyl phosphate <=> 3-Phospho-D-glycerate. ATP + 3-Phospho-D-glycerate <=> ADP + 3-Phospho-D-glyceroyl phosphate (R01512, EC 2.7.2.3). Catalysed by phosphoglycerate kinase: ECNIH2_18930.
Step 8: 3-Phospho-D-glycerate <=> 2-Phospho-D-glycerate. 2-Phospho-D-glycerate <=> 3-Phospho-D-glycerate (R01518, EC 5.4.2.11, 5.4.2.12). Catalysed by 2,3-bisphosphoglycerate-dependent phosphoglycerate mutase: gpmA (ECNIH2_07445); 2,3-bisphosphoglycerate-independent phosphoglycerate mutase: ECNIH2_01385; 2,3-bisphosphoglycerate-dependent phosphoglycerate mutase: ECNIH2_04185.
Step 9: 2-Phospho-D-glycerate <=> Phosphoenolpyruvate. 2-Phospho-D-glycerate <=> Phosphoenolpyruvate + H2O (R00658, EC 4.2.1.11). Catalysed by enolase 1/2/3: eno (ECNIH2_18255).
Step 10: Phosphoenolpyruvate => Pyruvate. ATP + Pyruvate <=> ADP + Phosphoenolpyruvate (R00200, EC 2.7.1.40). Catalysed by pyruvate kinase: ECNIH2_10020, ECNIH2_13445.

Citrate cycle (TCA cycle, Krebs cycle) (module M00009, complete in this genome):
Step 1: Acetyl-CoA + Oxaloacetate <=> Citrate. Citrate + CoA <=> Acetyl-CoA + H2O + Oxaloacetate (R00351, EC 2.3.3.1). Catalysed by citrate synthase: gltA (ECNIH2_07280).
Step 2: Citrate => Isocitrate. Citrate <=> cis-Aconitate + H2O (R01325, EC 4.2.1.3). Catalysed by aconitate hydratase: ECNIH2_12455; aconitate hydratase 2 / 2-methylisocitrate dehydratase: ECNIH2_04735. Then: Isocitrate <=> cis-Aconitate + H2O (R01900, EC 4.2.1.3). Catalysed by aconitate hydratase: ECNIH2_12455; aconitate hydratase 2 / 2-methylisocitrate dehydratase: ECNIH2_04735. Alternatively: Citrate <=> Isocitrate (R01324, EC 4.2.1.3). Catalysed by aconitate hydratase: ECNIH2_12455; aconitate hydratase 2 / 2-methylisocitrate dehydratase: ECNIH2_04735.
Step 3: Isocitrate => 2-Oxoglutarate. Isocitrate + NADP+ <=> Oxalosuccinate + NADPH + H+ (R01899, EC 1.1.1.42). Catalysed by isocitrate dehydrogenase: ECNIH2_09415. Then: Oxalosuccinate <=> 2-Oxoglutarate + CO2 (R00268, EC 1.1.1.42). Catalysed by isocitrate dehydrogenase: ECNIH2_09415. Alternatively: Isocitrate + NADP+ <=> 2-Oxoglutarate + CO2 + NADPH + H+ (R00267, EC 1.1.1.42). Catalysed by isocitrate dehydrogenase: ECNIH2_09415.
Step 4: 2-Oxoglutarate + Enzyme N6-(lipoyl)lysine => [Dihydrolipoyllysine-residue succinyltransferase] S-succinyldihydrolipoyllysine. 2-Oxoglutarate + Thiamin diphosphate <=> 3-Carboxy-1-hydroxypropyl-ThPP + CO2 (R00621, EC 1.2.4.2). Catalysed by 2-oxoglutarate dehydrogenase E1 component: ECNIH2_07305. Then: 3-Carboxy-1-hydroxypropyl-ThPP + Enzyme N6-(lipoyl)lysine <=> [Dihydrolipoyllysine-residue succinyltransferase] S-succinyldihydrolipoyllysine + Thiamin diphosphate (R03316, EC 1.2.4.2). Catalysed by 2-oxoglutarate dehydrogenase E1 component: ECNIH2_07305. Alternatively: 2-Oxoglutarate + Enzyme N6-(lipoyl)lysine <=> [Dihydrolipoyllysine-residue succinyltransferase] S-succinyldihydrolipoyllysine + CO2 (R01700, EC 1.2.4.2). Catalysed by 2-oxoglutarate dehydrogenase E1 component: ECNIH2_07305.
Step 5: [Dihydrolipoyllysine-residue succinyltransferase] S-succinyldihydrolipoyllysine => Succinyl-CoA + Enzyme N6-(dihydrolipoyl)lysine. Succinyl-CoA + Enzyme N6-(dihydrolipoyl)lysine <=> CoA + [Dihydrolipoyllysine-residue succinyltransferase] S-succinyldihydrolipoyllysine (R02570, EC 2.3.1.61). Catalysed by 2-oxoglutarate dehydrogenase E2 component (dihydrolipoamide succinyltransferase): ECNIH2_07310.
Step 6: Enzyme N6-(dihydrolipoyl)lysine => Enzyme N6-(lipoyl)lysine. Enzyme N6-(dihydrolipoyl)lysine + NAD+ <=> Enzyme N6-(lipoyl)lysine + NADH + H+ (R07618, EC 1.8.1.4). Catalysed by dihydrolipoyl dehydrogenase: ECNIH2_04715.
Step 7: Succinyl-CoA <=> Succinate. ATP + Succinate + CoA <=> ADP + Orthophosphate + Succinyl-CoA (R00405, EC 6.2.1.5). Catalysed by succinyl-CoA synthetase alpha subunit: ECNIH2_07320; succinyl-CoA synthetase beta subunit: sucC (ECNIH2_07315).
Step 8: Succinate <=> Fumarate. Quinone + Succinate <=> Hydroquinone + Fumarate (R02164, EC 1.3.5.1). Catalysed by succinate dehydrogenase flavoprotein subunit: sdhA (ECNIH2_07295); succinate dehydrogenase iron-sulfur subunit: sdhB (ECNIH2_07300); succinate dehydrogenase cytochrome b subunit: sdhC (ECNIH2_07285); succinate dehydrogenase membrane anchor subunit: sdhD (ECNIH2_07290); succinate dehydrogenase flavoprotein subunit: ECNIH2_02965; succinate dehydrogenase iron-sulfur subunit: ECNIH2_02960; succinate dehydrogenase subunit C: ECNIH2_02955; succinate dehydrogenase subunit D: ECNIH2_02950.
Step 9: Fumarate <=> (S)-Malate. (S)-Malate <=> Fumarate + H2O (R01082, EC 4.2.1.2). Catalysed by fumarate hydratase, class I: ECNIH2_10370, ECNIH2_14780; fumarate hydratase, class II: fumC (ECNIH2_10375).
Step 10: (S)-Malate => Oxaloacetate. (S)-Malate + NAD+ <=> Oxaloacetate + NADH + H+ (R00342, EC 1.1.1.37). Catalysed by malate dehydrogenase: ECNIH2_20985. Alternatively: (S)-Malate + Quinone <=> Oxaloacetate + Hydroquinone (R00361, EC 1.1.5.4). Catalysed by malate dehydrogenase (quinone): ECNIH2_15760.

Glyoxylate cycle (module M00012, complete in this genome):
Step 1: Acetyl-CoA + Oxaloacetate <=> Citrate. Reaction R00351 (gltA), as in step 1 of module M00009.
Step 2: Citrate => cis-Aconitate. Reaction R01325 (ECNIH2_12455, ECNIH2_04735), as in step 2 of module M00009.
Step 3: cis-Aconitate => Isocitrate. Reaction R01900 (ECNIH2_12455, ECNIH2_04735), as in step 2 of module M00009.
Step 4: Isocitrate => Glyoxylate. Isocitrate <=> Succinate + Glyoxylate (R00479, EC 4.1.3.1). Catalysed by isocitrate/methylisocitrate lyase: ECNIH2_02000.
Step 5: Acetyl-CoA + Glyoxylate <=> (S)-Malate. (S)-Malate + CoA <=> Acetyl-CoA + H2O + Glyoxylate (R00472, EC 2.3.3.9). Catalysed by malate synthase: ECNIH2_01995.
Step 6: (S)-Malate <=> Oxaloacetate. Reaction R00342 (ECNIH2_20985), as in step 10 of module M00009.

Entner-Doudoroff pathway, glucose-6P => glyceraldehyde-3P + pyruvate (module M00008, complete in this genome):
Step 1: beta-D-Glucose 6-phosphate => D-Glucono-1,5-lactone 6-phosphate. Reaction R02736 (ECNIH2_13435), as in step 1 of module M00004.
Step 2: D-Glucono-1,5-lactone 6-phosphate => 6-Phospho-D-gluconate. Reaction R02035 (ECNIH2_03410, ECNIH2_07505), as in step 2 of module M00004.
Step 3: 6-Phospho-D-gluconate => 2-Dehydro-3-deoxy-6-phospho-D-gluconate. 6-Phospho-D-gluconate <=> 2-Dehydro-3-deoxy-6-phospho-D-gluconate + H2O (R02036, EC 4.2.1.12). Catalysed by phosphogluconate dehydratase: ECNIH2_13430.
Step 4: 2-Dehydro-3-deoxy-6-phospho-D-gluconate <=> D-Glyceraldehyde 3-phosphate + Pyruvate (R05605, EC 4.1.2.14). Catalysed by 2-dehydro-3-deoxyphosphogluconate aldolase / (4S)-4-hydroxy-2-oxoglutarate aldolase: ECNIH2_13425.

Glycine cleavage system (module M00621, complete in this genome):
Step 1: Glycine + Lipoylprotein <=> [Protein]-S8-aminomethyldihydrolipoyllysine + CO2 (R03425, EC 1.4.4.2). Catalysed by glycine cleavage system P protein (glycine dehydrogenase): ECNIH2_18845.
Step 2: [Protein]-S8-aminomethyldihydrolipoyllysine + Tetrahydrofolate <=> Dihydrolipoylprotein + 5,10-Methylenetetrahydrofolate + Ammonia (R04125, EC 2.1.2.10). Catalysed by glycine cleavage system T protein (aminomethyltransferase): gcvT (ECNIH2_18855).
Step 3: Dihydrolipoylprotein => Lipoylprotein. Dihydrolipoylprotein + NAD+ <=> Lipoylprotein + NADH + H+ (R03815, EC 1.8.1.4). Catalysed by dihydrolipoyl dehydrogenase: ECNIH2_04715.
Step 4: From the substrate of step 2: Glycine + Tetrahydrofolate => Ammonia + 5,10-Methylenetetrahydrofolate. Glycine + Tetrahydrofolate + NAD+ <=> 5,10-Methylenetetrahydrofolate + Ammonia + CO2 + NADH + H+ (R01221, EC 1.4.1.27). Catalysed by glycine cleavage system P protein (glycine dehydrogenase): ECNIH2_18845; dihydrolipoyl dehydrogenase: ECNIH2_04715; glycine cleavage system T protein (aminomethyltransferase): gcvT; glycine cleavage system H protein: ECNIH2_18850.

Serine biosynthesis, glycerate-3P => serine (module M00020, complete in this genome):
Step 1: 3-Phospho-D-glycerate => 3-Phosphonooxypyruvate. 3-Phospho-D-glycerate + NAD+ <=> 3-Phosphonooxypyruvate + NADH + H+ (R01513, EC 1.1.1.95). Catalysed by D-3-phosphoglycerate dehydrogenase / 2-oxoglutarate reductase: ECNIH2_18890.
Step 2: 3-Phosphonooxypyruvate => O-Phospho-L-serine. O-Phospho-L-serine + 2-Oxoglutarate <=> 3-Phosphonooxypyruvate + L-Glutamate (R04173, EC 2.6.1.52). Catalysed by phosphoserine aminotransferase: ECNIH2_08410.
Step 3: O-Phospho-L-serine => L-Serine. O-Phospho-L-serine + H2O <=> L-Serine + Orthophosphate (R00582, EC 3.1.3.3). Catalysed by phosphoserine phosphatase: serB (ECNIH2_04140).

Pyruvate oxidation, pyruvate => acetyl-CoA (module M00307, complete in this genome):
Step 1: Pyruvate + Thiamin diphosphate => 2-(alpha-Hydroxyethyl)thiamine diphosphate. Pyruvate + Thiamin diphosphate <=> 2-(alpha-Hydroxyethyl)thiamine diphosphate + CO2 (R00014, EC 1.2.4.1). Catalysed by pyruvate dehydrogenase E1 component: aceE (ECNIH2_04705).
Step 2: 2-(alpha-Hydroxyethyl)thiamine diphosphate + Enzyme N6-(lipoyl)lysine <=> [Dihydrolipoyllysine-residue acetyltransferase] S-acetyldihydrolipoyllysine + Thiamin diphosphate (R03270, EC 1.2.4.1). Catalysed by pyruvate dehydrogenase E1 component: aceE.
Step 3: [Dihydrolipoyllysine-residue acetyltransferase] S-acetyldihydrolipoyllysine => Acetyl-CoA + Enzyme N6-(dihydrolipoyl)lysine. Acetyl-CoA + Enzyme N6-(dihydrolipoyl)lysine <=> CoA + [Dihydrolipoyllysine-residue acetyltransferase] S-acetyldihydrolipoyllysine (R02569, EC 2.3.1.12). Catalysed by pyruvate dehydrogenase E2 component (dihydrolipoyllysine-residue acetyltransferase): aceF (ECNIH2_04710).
  Alternative to steps 1-3: Pyruvate => Acetyl-CoA. Pyruvate + CoA + NAD+ <=> Acetyl-CoA + CO2 + NADH + H+ (R00209, EC 1.2.1.104). Catalysed by pyruvate dehydrogenase E1 component: aceE; dihydrolipoyl dehydrogenase: ECNIH2_04715; pyruvate dehydrogenase E2 component (dihydrolipoyllysine-residue acetyltransferase): aceF. Alternatively: 2 Reduced ferredoxin + Acetyl-CoA + CO2 + 2 H+ <=> 2 Oxidized ferredoxin + Pyruvate + CoA (R01196, EC 1.2.7.1). Catalysed by pyruvate-ferredoxin/flavodoxin oxidoreductase: ECNIH2_12150. Alternatively: Pyruvate + CoA + Oxidized flavodoxin <=> Acetyl-CoA + CO2 + Reduced flavodoxin (R10866, EC 1.2.8.1). Catalysed by pyruvate-ferredoxin/flavodoxin oxidoreductase: ECNIH2_12150.
Step 4: Enzyme N6-(dihydrolipoyl)lysine => Enzyme N6-(lipoyl)lysine. Reaction R07618 (ECNIH2_04715), as in step 6 of module M00009.

Cysteine biosynthesis, serine => cysteine (module M00021, complete in this genome):
Step 1: L-Serine => O-Acetyl-L-serine. L-Serine + Acetyl-CoA <=> O-Acetyl-L-serine + CoA (R00586, EC 2.3.1.30). Catalysed by serine O-acetyltransferase: cysE (ECNIH2_01410).
Step 2: O-Acetyl-L-serine + Hydrogen sulfide => L-Cysteine. O-Acetyl-L-serine + Hydrogen sulfide <=> L-Cysteine + Acetate (R00897, EC 2.5.1.47). Catalysed by cysteine synthase: ECNIH2_05960, ECNIH2_16450.

Phosphate acetyltransferase-acetate kinase pathway, acetyl-CoA => acetate (module M00579, complete in this genome):
Step 1: Acetyl-CoA <=> Acetyl phosphate. Acetyl-CoA + Orthophosphate <=> CoA + Acetyl phosphate (R00230, EC 2.3.1.8). Catalysed by phosphate acetyltransferase: ECNIH2_16060.
Step 2: Acetyl phosphate <=> Acetate. ATP + Acetate <=> ADP + Acetyl phosphate (R00315, EC 2.7.2.1). Catalysed by acetate kinase: ECNIH2_16055.

Reductive pentose phosphate cycle (Calvin cycle) (module M00165, partly present):
Step 1: CO2 + D-Ribulose 1,5-bisphosphate => 3-Phospho-D-glycerate. Reaction R00024. No gene is listed for this step.
Step 2: 3-Phospho-D-glycerate <=> 3-Phospho-D-glyceroyl phosphate. Reaction R01512 (ECNIH2_18930), as in step 7 of module M00001.
Step 3: 3-Phospho-D-glyceroyl phosphate <=> D-Glyceraldehyde 3-phosphate. Reaction R01061 (ECNIH2_09520, ECNIH2_13100), as in step 6 of module M00001.
Step 4: D-Glyceraldehyde 3-phosphate <=> Glycerone phosphate. Reaction R01015 (ECNIH2_23010), as in step 5 of module M00001.
Step 5: D-Glyceraldehyde 3-phosphate + Glycerone phosphate <=> D-Fructose 1,6-bisphosphate. Reaction R01068 (ECNIH2_02625, ECNIH2_18925, ECNIH2_15355), as in step 4 of module M00001.
Step 6: D-Fructose 1,6-bisphosphate => D-Fructose 6-phosphate. D-Fructose 1,6-bisphosphate + H2O <=> D-Fructose 6-phosphate + Orthophosphate (R00762, EC 3.1.3.11). Catalysed by fructose-1,6-bisphosphatase II: ECNIH2_22990; fructose-1,6-bisphosphatase I: ECNIH2_03340.
Step 7: D-Fructose 6-phosphate + D-Glyceraldehyde 3-phosphate <=> D-Erythrose 4-phosphate + D-Xylulose 5-phosphate. Reaction R01067 (ECNIH2_16065, ECNIH2_16070, ECNIH2_16540, ECNIH2_18940), as in step 8 of module M00004.
Step 8: D-Erythrose 4-phosphate + Glycerone phosphate => Sedoheptulose 1,7-bisphosphate. Sedoheptulose 1,7-bisphosphate <=> Glycerone phosphate + D-Erythrose 4-phosphate (R01829, EC 4.1.2.13). Catalysed by fructose-bisphosphate aldolase, class II: ECNIH2_02625, ECNIH2_18925; fructose-bisphosphate aldolase, class I: ECNIH2_15355.
Step 9: From the product of step 7: D-Erythrose 4-phosphate + D-Fructose 6-phosphate <=> Sedoheptulose 7-phosphate + D-Glyceraldehyde 3-phosphate. Reaction R08575 (ECNIH2_04240, ECNIH2_16535), as in step 7 of module M00004.
Step 10: From the product of step 8: Sedoheptulose 1,7-bisphosphate => Sedoheptulose 7-phosphate. Reaction R01845. No gene is listed for this step.
Step 11: Sedoheptulose 7-phosphate + D-Glyceraldehyde 3-phosphate <=> D-Ribose 5-phosphate + D-Xylulose 5-phosphate. Reaction R01641 (ECNIH2_16065, ECNIH2_16070, ECNIH2_16540, ECNIH2_18940), as in step 6 of module M00004.
Step 12: D-Ribose 5-phosphate <=> D-Ribulose 5-phosphate. Reaction R01056 (ECNIH2_18895, ECNIH2_02685), as in step 5 of module M00004.
Step 13: From the product of step 11: D-Xylulose 5-phosphate <=> D-Ribulose 5-phosphate. Reaction R01529 (ECNIH2_21630), as in step 4 of module M00004.
Step 14: D-Ribulose 5-phosphate => D-Ribulose 1,5-bisphosphate. Reaction R01523. No gene is listed for this step.

Reductive citrate cycle (Arnon-Buchanan cycle) (module M00173, partly present):
Step 1: Acetyl-CoA <=> Pyruvate. Reaction R01196 (ECNIH2_12150), as in the alternative to steps 1-3 of module M00307. Alternatively: Reaction R10866 (ECNIH2_12150), as in the alternative to steps 1-3 of module M00307.
Step 2: Pyruvate => Phosphoenolpyruvate. ATP + Pyruvate + H2O <=> AMP + Phosphoenolpyruvate + Orthophosphate (R00199, EC 2.7.9.2). Catalysed by pyruvate, water dikinase: ECNIH2_09875.
Step 3: Phosphoenolpyruvate => Oxaloacetate. Orthophosphate + Oxaloacetate <=> H2O + Phosphoenolpyruvate + CO2 (R00345, EC 4.1.1.31). Catalysed by phosphoenolpyruvate carboxylase: ECNIH2_22885.
Step 4: Oxaloacetate <=> (S)-Malate. Reaction R00342 (ECNIH2_20985), as in step 10 of module M00009.
Step 5: (S)-Malate <=> Fumarate. Reaction R01082 (ECNIH2_10370, ECNIH2_14780, fumC), as in step 9 of module M00009.
Step 6: Fumarate <=> Succinate. Reaction R02164 (sdhA, sdhB, sdhC, sdhD, ECNIH2_02965, ECNIH2_02960, ECNIH2_02955, ECNIH2_02950), as in step 8 of module M00009.
Step 7: Succinate <=> Succinyl-CoA. Reaction R00405 (ECNIH2_07320, sucC), as in step 7 of module M00009.
Step 8: Succinyl-CoA <=> 2-Oxoglutarate. Reaction R01197. No gene is listed for this step.
Step 9: 2-Oxoglutarate <=> Isocitrate. Reaction R00267 (ECNIH2_09415), as in step 3 of module M00009.
Step 10: Isocitrate => cis-Aconitate. Reaction R01900 (ECNIH2_12455, ECNIH2_04735), as in step 2 of module M00009.
Step 11: cis-Aconitate => Citrate. Reaction R01325 (ECNIH2_12455, ECNIH2_04735), as in step 2 of module M00009.
Step 12: Citrate => (3S)-Citryl-CoA. Reaction R01322. No gene is listed for this step.
Step 13: (3S)-Citryl-CoA => Oxaloacetate + Acetyl-CoA. Reaction R00354. No gene is listed for this step.

Further reactions:
  Acetyl-CoA => Malonyl-CoA. ATP + Acetyl-CoA + HCO3- <=> ADP + Orthophosphate + Malonyl-CoA (R00742, EC 6.4.1.2). Catalysed by acetyl-CoA carboxylase, biotin carboxylase subunit: ECNIH2_21100; acetyl-CoA carboxylase carboxyl transferase subunit alpha: ECNIH2_05075; acetyl-CoA carboxylase carboxyl transferase subunit beta: ECNIH2_16180; acetyl-CoA carboxylase biotin carboxyl carrier protein: ECNIH2_21095.
  3-Hydroxypropionyl-CoA => Propenoyl-CoA. 3-Hydroxypropionyl-CoA <=> Propenoyl-CoA + H2O (R03045, EC 4.2.1.17). Catalysed by 3-hydroxyacyl-CoA dehydrogenase / enoyl-CoA hydratase / 3-hydroxybutyryl-CoA epimerase: fadJ (ECNIH2_16265); 3-hydroxyacyl-CoA dehydrogenase / enoyl-CoA hydratase / 3-hydroxybutyryl-CoA epimerase / enoyl-CoA isomerase: fadB (ECNIH2_22510).
  Crotonoyl-CoA <=> (S)-3-Hydroxybutanoyl-CoA. (S)-3-Hydroxybutanoyl-CoA <=> Crotonoyl-CoA + H2O (R03026, EC 4.2.1.17). Catalysed by 3-hydroxyacyl-CoA dehydrogenase / enoyl-CoA hydratase / 3-hydroxybutyryl-CoA epimerase: fadJ; 3-hydroxyacyl-CoA dehydrogenase / enoyl-CoA hydratase / 3-hydroxybutyryl-CoA epimerase / enoyl-CoA isomerase: fadB.
  (S)-3-Hydroxybutanoyl-CoA <=> Acetoacetyl-CoA. (S)-3-Hydroxybutanoyl-CoA + NAD+ <=> Acetoacetyl-CoA + NADH + H+ (R01975, EC 1.1.1.35). Catalysed by 3-hydroxyacyl-CoA dehydrogenase / enoyl-CoA hydratase / 3-hydroxybutyryl-CoA epimerase: fadJ; 3-hydroxyacyl-CoA dehydrogenase / enoyl-CoA hydratase / 3-hydroxybutyryl-CoA epimerase / enoyl-CoA isomerase: fadB.
  Acetoacetyl-CoA <=> Acetyl-CoA. 2 Acetyl-CoA <=> CoA + Acetoacetyl-CoA (R00238, EC 2.3.1.9). Catalysed by acetyl-CoA C-acetyltransferase: ECNIH2_18605.
  Hydrogen peroxide => Oxygen. 2 Hydrogen peroxide <=> Oxygen + 2 H2O (R00009, EC 1.11.1.6). Catalysed by catalase: katE (ECNIH2_09705).
  Glycine => L-Serine. 5,10-Methylenetetrahydrofolate + Glycine + H2O <=> Tetrahydrofolate + L-Serine (R00945, EC 2.1.2.1). Catalysed by glycine hydroxymethyltransferase: ECNIH2_17020.
  (S)-Malate <=> Pyruvate. (S)-Malate + NAD+ <=> Pyruvate + CO2 + NADH + H+ (R00214, EC 1.1.1.38). Catalysed by malate dehydrogenase (oxaloacetate-decarboxylating): ECNIH2_11820.
  Acetate => Acetyl-CoA. ATP + Acetate + CoA <=> AMP + Diphosphate + Acetyl-CoA (R00235, EC 6.2.1.1). Catalysed by acetyl-CoA synthetase: ECNIH2_02585.
  CO2 => Formate. CO2 + Hydrogen <=> Formate (R12754, EC 1.17.98.5). Catalysed by formate dehydrogenase (hydrogenase) / hydrogen-dependent carbon dioxide reductase: ECNIH2_02605, ECNIH2_02610, ECNIH2_09950.
  10-Formyltetrahydrofolate => 5,10-Methenyltetrahydrofolate. 5,10-Methenyltetrahydrofolate + H2O <=> 10-Formyltetrahydrofolate + H+ (R01655, EC 3.5.4.9). Catalysed by methylenetetrahydrofolate dehydrogenase (NADP+) / methenyltetrahydrofolate cyclohydrolase: ECNIH2_06310.
  5,10-Methenyltetrahydrofolate => 5,10-Methylenetetrahydrofolate. 5,10-Methylenetetrahydrofolate + NADP+ <=> 5,10-Methenyltetrahydrofolate + NADPH (R01220, EC 1.5.1.5). Catalysed by methylenetetrahydrofolate dehydrogenase (NADP+) / methenyltetrahydrofolate cyclohydrolase: ECNIH2_06310.
  5,10-Methylenetetrahydrofolate => 5-Methyltetrahydrofolate. 5-Methyltetrahydrofolate + NAD+ <=> 5,10-Methylenetetrahydrofolate + NADH + H+ (R07168, EC 1.5.1.54). Catalysed by methylenetetrahydrofolate reductase (NADH): metF (ECNIH2_22905).
  2-Dehydro-3-deoxy-D-gluconate => 2-Dehydro-3-deoxy-6-phospho-D-gluconate. ATP + 2-Dehydro-3-deoxy-D-gluconate <=> ADP + 2-Dehydro-3-deoxy-6-phospho-D-gluconate (R01541, EC 2.7.1.45). Catalysed by 2-dehydro-3-deoxygluconokinase: ECNIH2_01735, ECNIH2_22390.
  Oxaloacetate => Phosphoenolpyruvate. ATP + Oxaloacetate <=> ADP + Phosphoenolpyruvate + CO2 (R00341, EC 4.1.1.49). Catalysed by phosphoenolpyruvate carboxykinase (ATP): ECNIH2_21715.
  (S)-Malate <=> Pyruvate + CO2. (S)-Malate + NADP+ <=> Pyruvate + CO2 + NADPH + H+ (R00216, EC 1.1.1.40). Catalysed by malate dehydrogenase (oxaloacetate-decarboxylating)(NADP+): ECNIH2_16530.
  D-Ribose 5-phosphate <=> 5-Phospho-alpha-D-ribose 1-diphosphate. ATP + D-Ribose 5-phosphate <=> AMP + 5-Phospho-alpha-D-ribose 1-diphosphate (R01049, EC 2.7.6.1). Catalysed by ribose-phosphate pyrophosphokinase: ECNIH2_12915.
  (Z)-But-2-ene-1,2,3-tricarboxylate <=> (2S,3R)-3-Hydroxybutane-1,2,3-tricarboxylate. (2S,3R)-3-Hydroxybutane-1,2,3-tricarboxylate <=> (Z)-But-2-ene-1,2,3-tricarboxylate + H2O (R04425, EC 4.2.1.99). Catalysed by aconitate hydratase 2 / 2-methylisocitrate dehydratase: ECNIH2_04735.
  Succinate semialdehyde <=> 4-Hydroxybutanoic acid. 4-Hydroxybutanoic acid + NAD+ <=> Succinate semialdehyde + NADH + H+ (R01644, EC 1.1.1.61). Catalysed by 4-hydroxybutyrate dehydrogenase / sulfolactaldehyde 3-reductase: ECNIH2_23255.
  (S)-3-Hydroxybutanoyl-CoA <=> Acetoacetyl-CoA. (S)-3-Hydroxybutanoyl-CoA + NADP+ <=> Acetoacetyl-CoA + NADPH + H+ (R01976, EC 1.1.1.157). Catalysed by 3-hydroxybutyryl-CoA dehydrogenase: ECNIH2_10950.
  2-Oxoglutarate => Succinyl-CoA. 2-Oxoglutarate + CoA + NAD+ <=> Succinyl-CoA + CO2 + NADH + H+ (R08549, EC 1.2.1.105). Catalysed by 2-oxoglutarate dehydrogenase E1 component: ECNIH2_07305; dihydrolipoyl dehydrogenase: ECNIH2_04715; 2-oxoglutarate dehydrogenase E2 component (dihydrolipoamide succinyltransferase): ECNIH2_07310.
  alpha-D-Glucose 6-phosphate <=> beta-D-Fructose 6-phosphate (R02740, EC 5.3.1.9). Catalysed by glucose-6-phosphate isomerase: pgi; glucose-6-phosphate isomerase, archaeal: ECNIH2_04310, ECNIH2_04315.
  L-Serine => Ammonia + Pyruvate. L-Serine <=> Pyruvate + Ammonia (R00220, EC 4.3.1.17, 4.3.1.19). Catalysed by L-serine dehydratase: ECNIH2_13245, ECNIH2_18340; threonine dehydratase: ECNIH2_20430, ECNIH2_22755.
  Ammonia => Carbamoyl phosphate. ATP + Ammonia + HCO3- <=> ADP + Carbamoyl phosphate + H2O (R00150, EC 2.7.2.2). Catalysed by carbamate kinase: ECNIH2_03510, ECNIH2_17705.
  Formate => CO2. Formate + NAD+ <=> H+ + CO2 + NADH (R00519, EC 1.17.1.9). Catalysed by formate dehydrogenase major subunit: ECNIH2_23185, ECNIH2_23190; formate dehydrogenase iron-sulfur subunit: ECNIH2_23195; formate dehydrogenase subunit gamma: ECNIH2_23200.
  D-Gluconic acid => 6-Phospho-D-gluconate. ATP + D-Gluconic acid <=> ADP + 6-Phospho-D-gluconate (R01737, EC 2.7.1.12). Catalysed by gluconokinase: gntK (ECNIH2_21850).
  Formaldehyde => Formate. S-Formylglutathione + H2O <=> Formate + Glutathione (R00527, EC 3.1.2.12). Catalysed by S-formylglutathione hydrolase: ECNIH2_15595, ECNIH2_19505, ECNIH2_24460.
  Formaldehyde => Formate. Formaldehyde + NAD+ + H2O <=> Formate + NADH + H+ (R00604, EC 1.2.1.46). Catalysed by glutathione-independent formaldehyde dehydrogenase: ECNIH2_19645, ECNIH2_24315, ECNIH2_24775.
  Formaldehyde => Formate. S-(Hydroxymethyl)glutathione + NAD+ <=> S-Formylglutathione + NADH + H+ (R06983, EC 1.1.1.284). Catalysed by S-(hydroxymethyl)glutathione dehydrogenase / alcohol dehydrogenase: ECNIH2_11185, ECNIH2_24470.

Modules complete in this genome:
  Serine biosynthesis, glycerate-3P => serine (M00020)
  Cysteine biosynthesis, serine => cysteine (M00021)
  Citrate cycle, first carbon oxidation, oxaloacetate => 2-oxoglutarate (M00010)
  Citrate cycle, second carbon oxidation, 2-oxoglutarate => oxaloacetate (M00011)
  Glyoxylate cycle (M00012)
  Glycolysis, core module involving three-carbon compounds (M00002)
  Pentose phosphate pathway (Pentose phosphate cycle) (M00004)
  PRPP biosynthesis, ribose-5P => PRPP (M00005)
  Pentose phosphate pathway, oxidative phase, glucose-6P => ribulose-5P (M00006)
  Glycolysis (Embden-Meyerhof pathway), glucose => pyruvate (M00001)
  Pentose phosphate pathway, non-oxidative phase, fructose-6P => ribose-5P (M00007)
  Entner-Doudoroff pathway, glucose-6P => glyceraldehyde-3P + pyruvate (M00008)
  Citrate cycle (TCA cycle, Krebs cycle) (M00009)
  Glycine cleavage system (M00621)
  Phosphate acetyltransferase-acetate kinase pathway, acetyl-CoA => acetate (M00579)
  CAM (Crassulacean acid metabolism), dark (M00168)
  Pyruvate oxidation, pyruvate => acetyl-CoA (M00307)
